Reactions with no subsystem in an organism or community that the file does not name (part 1 of 2)
Subsystem of output_orthofinder_from_LF82 (PaulineGHG/aucomana), a genome-scale metabolic model of an organism or community that the file does not name. It holds 399 reactions and 388 genes.

1. GDP-L-fucose synthetase
   GDP-4-dehydro-α-D-rhamnose + NADPH + H+ → GDP-β-L-fucose + NADP+  (cytosol)
   Genes: EC042_2289

2. Thiol peroxidase
   a reduced thioredoxin + an organic hydroperoxide → an oxidized thioredoxin + H2O + an alcohol  (cytosol)
   Genes: (EC042_1614) or (EC042_1440)

3. Dihydrolipoyl dehydrogenase
   a [lipoyl-carrier protein]-N6-[(R)-dihydrolipoyl]-L-lysine + NAD+ → a [lipoyl-carrier protein]-N6-[(R)-lipoyl]-L-lysine + NADH + H+  (cytosol)
   Genes: EC042_0115

4. Peptide methionine sulfoxide reductase msrB
   a protein-L-methionine-(R)-S-oxide + a reduced thioredoxin → a [protein]-L-methionine + an oxidized thioredoxin + H2O  (cytosol)
   Genes: EC042_1944

5. DNA adenine methylase
   S-adenosyl-L-methionine + an adenine in DNA → S-adenosyl-L-homocysteine + an N6-methyladenine in DNA + H+  (cytosol)
   Genes: EC042_3648

6. Protein-L-isoaspartate O-methyltransferase
   S-adenosyl-L-methionine + a [protein]-L-β-isoaspartate → S-adenosyl-L-homocysteine + a protein L-β-isoaspartate α-methyl ester  (cytosol)
   Genes: EC042_2937

7. Tyrosine-protein kinase wzc
   ATP + a [protein]-L-tyrosine → a [protein]-L-tyrosine phosphate + H+ + ADP  (cytosol)
   Genes: EC042_2297

8. biotin synthase
   2 S-adenosyl-L-methionine + dethiobiotin + a sulfurated + 2 a reduced [2Fe-2S] ferredoxin → an unsulfurated + biotin + 2 5'-deoxyadenosine + 2 L-methionine + 2 an oxidized [2Fe-2S] ferredoxin  (cytosol)
   Genes: EC042_0858

9. Cystathionine gamma-synthase
   O-succinyl-L-homoserine + methanethiol ⇌ L-methionine + succinate + H+  (cytosol)
   Genes: EC042_4313

10. Amino-acid acetyltransferase
   L-methionine + acetyl-CoA → N-acetyl-L-methionine + coenzyme A + H+  (cytosol)
   Genes: EC042_3014

11. Succinate dehydrogenase hydrophobic membrane anchor
   caldariellaquinone + succinate → caldariellaquinol + fumarate  (cytosol)
   Genes: EC042_0740

12. L-aspartate : fumarate oxidoreductase (deaminating)
   L-aspartate + fumarate → H+ + 2-iminosuccinate + succinate  (cytosol)
   Genes: EC042_2778

13. Formyl-coenzyme A transferase
   formyl-CoA + succinate ⇌ formate + succinyl-CoA  (cytosol)
   Genes: EC042_2594

14. Anaerobic ribonucleoside-triphosphate reductase
   formate + a ribonucleoside triphosphate + H+ → a 2'-deoxyribonucleoside 5'-triphosphate + CO2 + H2O  (cytosol)
   Genes: EC042_4716

15. DNA polymerase III subunit tau
   a 2'-deoxyribonucleoside 5'-triphosphate + a deoxyribonucleic acid → diphosphate + a deoxyribonucleic acid  (cytosol)
   Genes: (EC042_0182) or (EC042_0208) or (EC042_4734) or (EC042_4057) or (EC042_4868) or (EC042_0063) or (EC042_0675) or (EC042_4237) or (EC042_2007) or (EC042_0508) or (EC042_0289) or (EC042_1169)

16. exodeoxyribonuclease I
   a deoxyribonucleic acid + H2O → a deoxyribonucleic acid + a 2'-deoxyribonucleoside 5'-monophosphate  (cytosol)
   Genes: EC042_2256

17. DNA polymerase III subunit tau
   a 2'-deoxyribonucleoside 5'-triphosphate + a deoxyribonucleic acid → a deoxyribonucleic acid + 2 phosphate  (cytosol)
   Genes: (EC042_4734) or (EC042_4868) or (EC042_4237) or (EC042_2007) or (EC042_0508) or (EC042_0289) or (EC042_0063)

18. DNA polymerase III subunit tau
   a deoxyribonucleic acid + H2O → a 2'-deoxyribonucleoside 5'-monophosphate  (cytosol)
   Genes: (EC042_0208) or (EC042_4734) or (EC042_4868) or (EC042_2007) or (EC042_0508) or (EC042_0289)

19. ornithine N-succinyltransferase
   succinyl-CoA + L-ornithine → H+ + N2-succinyl-L-ornithine + coenzyme A  (cytosol)
   Genes: EC042_1912

20. Succinate dehydrogenase hydrophobic membrane anchor
   menaquinone-9 + succinate → menaquinol-9 + fumarate  (cytosol)
   Genes: EC042_0740

21. Cytochrome bd-II oxidase
   2 menaquinol-9 [cytosol] + dioxygen [extracellular] → 2 menaquinone-9 [cytosol] + 2 H2O [extracellular]
   Genes: (EC042_1063) or (EC042_1064)

22. Succinate dehydrogenase hydrophobic membrane anchor
   menaquinone-9 [cytosol] + 2 H+ [extracellular] + succinate [cytosol] → menaquinol-9 [cytosol] + fumarate [cytosol] + 2 H+ [cytosol]
   Genes: EC042_0740

23. Malate:quinone oxidoreductase
   menaquinone-9 + (S)-malate → menaquinol-9 + oxaloacetate  (cytosol)
   Genes: EC042_2451

24. Fumarate hydratase class I, anaerobic
   D-tartrate ⇌ H2O + oxaloacetate  (cytosol)
   Genes: EC042_4487

25. Citrate synthase
   glycolyl-CoA + H2O + oxaloacetate → 1,2-dihydroxypropane-1,2,3-tricarboxylate + coenzyme A + H+  (cytosol)
   Genes: EC042_0737

26. Cystathionine gamma-synthase
   O-succinyl-L-homoserine + hydrogen sulfide ⇌ H+ + L-homocysteine + succinate  (cytosol)
   Genes: EC042_4313

27. Methionine synthase
   methylcob(III)alamin-[methionine synthase] + L-homocysteine → cob(I)alamin-[methionine synthase] + L-methionine + H+  (cytosol)
   Genes: EC042_4381 and EC042_0756

28. Methionine synthase
   a 5-methyltetrahydrofolate + cob(I)alamin-[methionine synthase] + H+ → a tetrahydrofolate + methylcob(III)alamin-[methionine synthase]  (cytosol)
   Genes: EC042_4381 and EC042_0756

29. Succinate dehydrogenase hydrophobic membrane anchor
   succinate + ubiquinone-6 → ubiquinol-6 + fumarate  (cytosol)
   Genes: EC042_0740

30. Oligoribonuclease
   a double-stranded oligonucleotide + H2O → a nucleoside 5'-monophosphate  (cytosol)
   Genes: EC042_4637

31. ribonuclease D
   a tRNA precursor + H2O → a tRNA + a nucleoside 5'-monophosphate  (cytosol)
   Genes: EC042_1969

32. Crossover junction endodeoxyribonuclease ruvC
   DNA combined with exogenous DNA to form a recombinational junction + H2O → resolution of recombinational junction formation of two intact strands  (cytosol)
   Genes: (EC042_0819) or (EC042_2030) or (EC042_3156)

33. ribonuclease E
   RNase E degradation substrate mRNA + H2O → an mRNA fragment  (cytosol)
   Genes: EC042_1153

34. ribonuclease 3
   RNase III mRNA processing substrate + 2 H2O → RNase III processing product mRNA + 2 an mRNA fragment  (cytosol)
   Genes: EC042_2771

35. ribonuclease HII
   a RNA-DNA hybrid + H2O → DNA + a nucleoside 5'-monophosphate  (cytosol)
   Genes: (EC042_0181) or (EC042_0207)

36. lysozyme from lambdoid prophage Qin
   a peptidoglycan + H2O → a N-acetylmuramoyl-pentapeptide-diphosphoundecaprenol + N-Acetyl-D-glucosamine  (cytosol)
   Genes: (EC042_1703E and EC042_1349) or (EC042_2175)

37. Periplasmic beta-glucosidase
   a β-D glucoside + H2O → a non glucosylated D-glucose acceptor + D-glucopyranose  (cytosol)
   Genes: EC042_2365

38. glucose isomerase
   D-glucopyranose ⇌ keto-D-fructose  (cytosol)
   Genes: EC042_3871

39. 4-alpha-glucanotransferase
   D-glucopyranose + maltopentaose ⇌ maltotetraose + maltose  (cytosol)
   Genes: EC042_3677

40. Maltose O-acetyltransferase
   maltose + acetyl-CoA → 6-O-acetyl-α-D-glucopyranosyl-(1→4)-D-glucose + coenzyme A  (cytosol)
   Genes: EC042_0496

41. 4-alpha-glucanotransferase
   maltohexaose + D-glucopyranose ⇌ maltopentaose + maltose  (cytosol)
   Genes: EC042_3677

42. Beta-hexosaminidase
   an N-acetyl-β-D-hexosaminide + H2O → an N-acetyl-β-D-hexosamine + an alcohol  (cytosol)
   Genes: EC042_1177

43. DNA-3-methyladenine glycosylase 2
   an alkylated DNA + H2O → a DNA containing an apurinic/apyrimidinic site + an alkylated nucleobase  (cytosol)
   Genes: (EC042_3855) or (EC042_2307)

44. endonuclease III
   a DNA containing an apurinic/apyrimidinic site → a 3'-terminal unsaturated sugar + a 5'-phospho-[DNA] + H+  (cytosol)
   Genes: EC042_1802

45. DNA ligase
   a [DNA]-3'-hydroxyl + a 5'-phospho-[DNA] + NAD+ → a deoxyribonucleic acid + AMP + β-nicotinamide D-ribonucleotide + H+  (cytosol)
   Genes: EC042_2620

46. DNA ligase
   a [DNA ligase]-N6-(5'-adenylyl)-L-lysine + a 5'-phospho-[DNA] + 2 H+ → an adenosine-5'-diphospho-5'-[DNA] + a [DNA ligase]-L-lysine  (cytosol)
   Genes: EC042_2620

47. DNA ligase
   an adenosine-5'-diphospho-5'-[DNA] + a [DNA]-3'-hydroxyl → a deoxyribonucleic acid + AMP + H+  (cytosol)
   Genes: EC042_2620

48. DNA ligase
   NAD+ + a [DNA ligase]-L-lysine → a [DNA ligase]-N6-(5'-adenylyl)-L-lysine + β-nicotinamide D-ribonucleotide + 2 H+  (cytosol)
   Genes: EC042_2620

49. Formamidopyrimidine-DNA glycosylase
   a ring-opened 7-methylguanine in DNA + H2O → 2,6-diamino-4-hydroxy-5-(N-methyl)formamidopyrimidine + a 5'-phospho-[DNA] + a [DNA]-nucleotide-3'-phosphate + 4-oxo-2-pentenal + 2 H+  (cytosol)
   Genes: EC042_3942

50. Xaa-Pro aminopeptidase
   H2O + a peptide with an N-terminal Xaa-L-proline → H+ + a proteinogenic amino acid + a peptide with an N-terminal L-proline  (cytosol)
   Genes: (EC042_4735) or (EC042_3119)

51. Methionine aminopeptidase
   a peptide with an N-terminal L-methionine + H2O → L-methionine + a peptide  (cytosol)
   Genes: EC042_0166

52. Aminopeptidase N
   a peptide with an N-terminal L-alanine + H2O → L-alanine + a peptide  (cytosol)
   Genes: EC042_1023

53. glutamate--cysteine ligase
   L-glutamate + L-alanine + ATP → γ-L-glutamyl-D-alanine + ADP + phosphate + H+  (cytosol)
   Genes: EC042_2885

54. glutathione synthetase
   glycine + γ-L-glutamyl-D-alanine + ATP → norophthalmate + ADP + phosphate + H+  (cytosol)
   Genes: EC042_3154

55. Peptidase T
   a tripeptide + H2O → a proteinogenic amino acid + a dipeptide  (cytosol)
   Genes: EC042_1198

56. Xaa-Pro aminopeptidase
   a peptide with an N-terminal Xaa-L-proline + H2O → a proteinogenic amino acid + a peptide with an N-terminal L-proline + H+  (cytosol)
   Genes: EC042_3119

57. Peptidase E
   a dipetide with an N-terminal L-aspartate + H2O → L-aspartate + a proteinogenic amino acid  (cytosol)
   Genes: EC042_4383

58. Quinolinate synthetase A
   L-aspartate + dioxygen + glycerone phosphate → H+ + quinolinate + phosphate + hydrogen peroxide + 2 H2O  (cytosol)
   Genes: EC042_0770

59. Xaa-Pro dipeptidase
   a dipeptide with a C-terminal L-proline + H2O → a proteinogenic amino acid + L-proline  (cytosol)
   Genes: EC042_4225

60. Peptidyl-dipeptidase dcp
   a peptidyl-dipeptidase Dcp substrate + H2O → a peptide + a dipeptide  (cytosol)
   Genes: EC042_1670

61. Muramoyltetrapeptide carboxypeptidase
   N-acetyl-D-glucosaminyl-N-acetylmuramoyl-L-alanyl-D-glutamyl-6-carboxy-L-lysyl-D-alanine + H2O → N-acetyl-D-glucosaminyl-N-acetylmuramoyl-L-alanyl-D-glutamyl-6-carboxy-L-lysine + D-alanine  (cytosol)
   Genes: EC042_1243

62. Penicillin-binding protein 5
   UDP-N-acetyl-α-D-muramoyl-L-alanyl-γ-D-glutamyl-meso-2,6-diaminopimeloyl-D-alanyl-D-alanine + H2O → UDP-N-acetylmuramoyl-L-alanyl-γ-D-glutamyl-meso-2,6-diaminopimeloyl-D-alanine + D-alanine  (cytosol)
   Genes: EC042_0667

63. Protease 2
   an oligopeptide + H2O → 2 a peptide  (cytosol)
   Genes: EC042_2010

64. LexA repressor
   H2O + repressor LexA → cleaved repressor LexA  (cytosol)
   Genes: EC042_4412

65. Signal peptidase I
   a peptide with a leader sequence + H2O → a peptide + a leader sequence  (cytosol)
   Genes: EC042_2772

66. O-sialoglycoprotein endopeptidase
   a O-sialoglycoprotein + H2O → 2 a peptide + 2 H+  (cytosol)
   Genes: EC042_3358

67. Oligopeptidase A
   H2O + an oligopeptide → 2 a peptide  (cytosol)
   Genes: EC042_3781

68. Peptide deformylase
   H2O + an N-formyl-L-methionylaminoacyl-tRNA → a L-methionylaminoacyl-tRNA + formate + H+  (cytosol)
   Genes: EC042_3563

69. Peptide deformylase
   a [protein] N-terminal-formyl-L-methionine + H2O → an N-terminal L-methionyl-[protein] + formate  (cytosol)
   Genes: EC042_3563

70. bis(5'-nucleosyl)-tetraphosphatase, symmetrical
   H2O + P1,P4-bis(5'-adenosyl) tetraphosphate → 2 H+ + 2 ADP  (cytosol)
   Genes: EC042_0053

71. Lead, cadmium, zinc and mercury-transporting ATPase
   Cd2+ [cytosol] + ATP [cytosol] + H2O [cytosol] → Cd2+ [extracellular] + ADP [cytosol] + phosphate [cytosol] + H+ [cytosol]
   Genes: EC042_3730

72. 2-dehydro-3-deoxyglucarate aldolase
   (2S,3S)-2,3-dihydroxy-5-oxohexanedioate → pyruvate + tartronate semialdehyde  (cytosol)
   Genes: EC042_3416

73. pyruvate-flavodoxin oxidoreductase
   pyruvate + coenzyme A + an oxidized flavodoxin + H+ ⇌ acetyl-CoA + CO2 + a reduced flavodoxin  (cytosol)
   Genes: EC042_1524

74. N-hydroxyarylamine O-acetyltransferase
   an N-hydroxy-arylamine + acetyl-CoA → an N-acetoxyarylamine + coenzyme A  (cytosol)
   Genes: EC042_1592

75. Spermidine N(1)-acetyltransferase
   acetyl-CoA + an aliphatic α,ω-diamine → N-acetyl-diamine + coenzyme A + H+  (cytosol)
   Genes: EC042_1731

76. Dihydrolipoyllysine-residue acetyltransferase component
   acetyl-CoA + dihydrolipoamide → coenzyme A + S-acetyldihydrolipoamide  (cytosol)
   Genes: EC042_0114

77. Galactoside O-acetyltransferase
   acetyl-CoA + a β-D-galactoside → a 6-acetyl-β-D-galactoside + coenzyme A  (cytosol)
   Genes: EC042_0379

78. Uncharacterized acetyltransferase yiac
   acetyl-CoA + a [histone]-L-lysine → a [histone]-N6-acetyl-L-lysine + coenzyme A + H+  (cytosol)
   Genes: EC042_3856

79. Spermidine N(1)-acetyltransferase
   acetyl-CoA + propane-1,3-diamine → N-(3-aminopropyl)acetamide + coenzyme A + H+  (cytosol)
   Genes: EC042_1731

80. acetyl-CoA acetyltransferase
   acetyl-CoA + a [protein]-L-cysteine ⇌ a [protein] S-acetyl-L-cysteine + coenzyme A  (cytosol)
   Genes: EC042_2465

81. acetyl-CoA acetyltransferase
   a [protein] S-acetyl-L-cysteine + acetyl-CoA ⇌ acetoacetyl-CoA + a [protein]-L-cysteine  (cytosol)
   Genes: EC042_2465

82. Uncharacterized acetyltransferase yiac
   a [protein]-L-lysine + acetyl-CoA → a [protein]-N6-acetyl-L-lysine + coenzyme A + H+  (cytosol)
   Genes: EC042_3856

83. spermidine N8-acetyltransferase
   acetyl-CoA + spermidine → N8-acetylspermidine + H+ + coenzyme A  (cytosol)
   Genes: EC042_1731

84. Uncharacterized acetyltransferase yiac
   acetyl-CoA + an [α-tubuline]-L-lysine ⇌ an [α-tubulin]-N6-acetyl-L-lysine + coenzyme A + H+  (cytosol)
   Genes: EC042_3856

85. Pyruvate formate-lyase 1-activating enzyme
   a [formate C acetyltransferase]-glycine + S-adenosyl-L-methionine + a reduced flavodoxin → a [formate C acetyltransferase]-glycin -2-yl radical + 5'-deoxyadenosine + L-methionine + a flavodoxin semiquinone + H+  (cytosol)
   Genes: EC042_0992

86. Protein fixA
   2 NADH + an electron-transfer quinone + 2 a flavodoxin semiquinone + 2 H+ → 2 NAD+ + an electron-transfer quinol + 2 a reduced flavodoxin  (cytosol)
   Genes: (EC042_0043) or (EC042_0045) or (EC042_0044)

87. Cytochrome o ubiquinol oxidase protein cyoD
   2 an electron-transfer quinol [cytosol] + dioxygen [cytosol] + 5 H+ [cytosol] → 2 an electron-transfer quinone [cytosol] + 5 H+ [extracellular] + 2 H2O [cytosol]
   Genes: (EC042_0468) or (EC042_0467)

88. Quinone oxidoreductase
   an electron-transfer quinone + NAD(P)H + H+ → an electron-transfer quinol + NAD(P)+  (cytosol)
   Genes: EC042_4419

89. Cytochrome bd-II oxidase
   2 an electron-transfer quinol [cytosol] + 4 H+ [cytosol] + dioxygen [cytosol] → 2 an electron-transfer quinone [cytosol] + 4 H+ [extracellular] + 2 H2O [cytosol]
   Genes: (EC042_1064) or (EC042_3518) or (EC042_1063) or (EC042_0760)

90. Quinate/shikimate dehydrogenase
   shikimate + NAD(P)+ → 3-dehydroshikimate + NAD(P)H + H+  (cytosol)
   Genes: EC042_1859

91. NadH dehydrogenase/Nad(P)H nitroreductase rutE
   a C-nitro compound + 2 NAD(P)H + 2 H+ → a hydroxylamino group-containing compound + 2 NAD(P)+ + H2O  (cytosol)
   Genes: EC042_1083

92. Pyrroline-5-carboxylate reductase
   NAD(P)H + (3R,5S)-3-hydroxy-1-pyrroline-5-carboxylate + 2 H+ → trans-4-hydroxy-L-proline + NAD(P)+  (cytosol)
   Genes: EC042_0419

93. pyruvate:thiamin diphosphate acetaldehydetransferase (decarboxylating)
   H+ + pyruvate + thiamine diphosphate → CO2 + 2-(α-hydroxyethyl)thiamine diphosphate  (cytosol)
   Genes: EC042_0113

94. 2-(α-hydroxyethyl)-TPP:[dihydrolipoyllysine-residue acetyltransferase]-lipoyllysine acetyltransferase
   2-(α-hydroxyethyl)thiamine diphosphate + a [pyruvate dehydrogenase E2 protein] N6-lipoyl-L-lysine → a [pyruvate dehydrogenase E2 protein] N6-S-acetyldihydrolipoyl-L-lysine + thiamine diphosphate  (cytosol)
   Genes: EC042_0113

95. Uncharacterized Nudix hydrolase ymfB
   thiamine diphosphate + H2O ⇌ H+ + thiamine phosphate + phosphate  (cytosol)
   Genes: EC042_1205

96. hydroxypyruvate isomerase
   hydroxypyruvate ⇌ tartronate semialdehyde  (cytosol)
   Genes: EC042_0552

97. diaminopropionate ammonia-lyase
   2,3-diaminopropanoate + H2O → 2 ammonium + pyruvate  (cytosol)
   Genes: EC042_3082

98. 5'-nucleotidase yfbR
   a ribonucleoside 5'-monophosphate + H2O → a ribonucleoside + phosphate  (cytosol)
   Genes: (EC042_2532) or (EC042_4870)

99. Thiol:disulfide interchange protein dsbG
   a protein with incorrect disulfide bonds → a protein with correct disulfide bonds  (cytosol)
   Genes: EC042_0643

100. DNA gyrase subunit A
   a double stranded DNA + ATP → a negatively supercoiled DNA + ADP + phosphate  (cytosol)
   Genes: (EC042_4055) or (EC042_2471)

101. DNA topoisomerase 1
   a negatively supercoiled DNA → a relaxed DNA  (cytosol)
   Genes: (EC042_3307) or (EC042_1929) or (EC042_1929) or (EC042_3321) or (EC042_1399)

102. 6-phospho-beta-glucosidase ascB
   D-cellobiose 6'-phosphate + H2O → D-glucopyranose 6-phosphate + D-glucopyranose  (cytosol)
   Genes: (EC042_2909) or (EC042_3113) or (EC042_1899)

103. Phosphoglucomutase
   α-glucose 1,6-bisphosphate + a phosphoglucomutase ⇌ D-glucopyranose 6-phosphate + a phosphorylated phosphoglucomutase  (cytosol)
   Genes: EC042_0716

104. Phosphoglucomutase
   a phosphorylated phosphoglucomutase + α-D-glucopyranose 1-phosphate ⇌ α-glucose 1,6-bisphosphate + a phosphoglucomutase  (cytosol)
   Genes: EC042_0716

105. acylphosphatase
   H2O + an acyl phosphate → phosphate + a carboxylate + H+  (cytosol)
   Genes: EC042_1054

106. adenylate cyclase
   ATP → cyclic-AMP + diphosphate  (cytosol)
   Genes: EC042_4181

107. adP compounds hydrolase nudE
   an ADP-sugar + H2O → AMP + an α-D-aldose 1-phosphate + 2 H+  (cytosol)
   Genes: EC042_3658

108. alkaline phosphatase
   a phosphate monoester + H2O → an alcohol + phosphate  (cytosol)
   Genes: EC042_0416

109. Peptidyl-tRNA hydrolase
   H2O + an N-modified aminoacyl-[tRNA] → an N-modified amino acid + H+ + an uncharged tRNA  (cytosol)
   Genes: EC042_1261

110. Beta-lactamase
   H2O + a β-lactam → a substituted β-amino acid + H+  (cytosol)
   Genes: EC042_4626

111. CDP-diacylglycerol pyrophosphatase
   a CDP-diacylglycerol + H2O → a 1,2-diacyl-sn-glycerol 3-phosphate + CMP + 2 H+  (cytosol)
   Genes: EC042_4292

112. chemotaxis protein methyltransferase
   S-adenosyl-L-methionine + a [protein]-α-L-glutamate → S-adenosyl-L-homocysteine + a [protein]-L-glutamate-O5-methyl-ester  (cytosol)
   Genes: EC042_2050

113. Citrate lyase alpha chain
   citrate → oxaloacetate + acetate  (cytosol)
   Genes: (EC042_0652) or (EC042_0653A)

114. acetate CoA-transferase
   a 2,3,4-saturated fatty acyl CoA + acetate → a 2,3,4-saturated fatty acid + acetyl-CoA  (cytosol)
   Genes: (EC042_2463) or (EC042_2462)

115. pentanoyl-CoA:acetate CoA-transferase
   pentanoyl-CoA + acetate → pentanoate + acetyl-CoA  (cytosol)
   Genes: (EC042_2463) or (EC042_2462)

116. 2',3'-cyclic-nucleotide 2'-phosphodiesterase
   H2O + a ribonucleoside 2',3'-cyclic phosphate → a ribonucleoside 3'-phosphate + H+  (cytosol)
   Genes: EC042_4694

117. Uridine kinase
   cytidine + GTP → H+ + CMP + GDP  (cytosol)
   Genes: EC042_2304

118. D-cysteine desulfhydrase
   H2O + D-cysteine → ammonium + pyruvate + hydrogen sulfide  (cytosol)
   Genes: EC042_2080

119. Deoxyguanosinetriphosphate triphosphohydrolase
   H2O + dGTP → H+ + triphosphate + 2'-deoxyguanosine  (cytosol)
   Genes: EC042_0160

120. 2,4-dienoyl-CoA reductase [NadPH]
   (2E,4Z)-deca-2,4-dienoyl-CoA + NADPH + H+ → (2E)-dec-2-enoyl-CoA + NADP+  (cytosol)
   Genes: EC042_3374

121. DNA-cytosine methyltransferase
   S-adenosyl-L-methionine + a cytosine in DNA → a 5-methylcytosine in DNA + S-adenosyl-L-homocysteine + H+  (cytosol)
   Genes: EC042_2118

122. Gamma-glutamyltranspeptidase
   an amino acid + a 5-L-glutamyl-[peptide] → an α-(5-L-glutamyl)-amino acid + a peptide + 2 H+  (cytosol)
   Genes: EC042_3708

123. GMP synthase [glutamine-hydrolyzing]
   XMP + ammonium + ATP → GMP + AMP + diphosphate + 2 H+  (cytosol)
   Genes: EC042_2708

124. GMP reductase
   GMP + NADPH + 2 H+ → NADP+ + IMP + ammonium  (cytosol)
   Genes: EC042_0103

125. glutamate-ammonia-ligase adenylyltransferase
   ATP + a [glutamine-synthetase]-L-tyrosine → a [glutamine synthetase]-O4-(5'-adenylyl)-L-tyrosine + diphosphate  (cytosol)
   Genes: EC042_3346

126. Uncharacterized Nudix hydrolase ymfB
   GDP + H2O → H+ + GMP + phosphate  (cytosol)
   Genes: EC042_1205

127. glucokinase
   a D-hexose + ATP → D-hexose 6-phosphate + ADP + H+  (cytosol)
   Genes: EC042_2607

128. hydroxylamine reductase
   H+ + a reduced unknown two electron carrier + hydroxylamine → ammonium + H2O + an oxidized unknown electron carrier  (cytosol)
   Genes: EC042_0965

129. acyl-coenzyme A dehydrogenase
   a long-chain 2,3,4-saturated fatty acyl CoA + an oxidized electron-transfer flavoprotein + H+ → a long-chain (2E)-2-enoyl-CoA + a reduced electron-transfer flavoprotein  (cytosol)
   Genes: EC042_0238

130. Low specificity L-threonine aldolase
   L-allo-threonine ⇌ glycine + acetaldehyde  (cytosol)
   Genes: EC042_0962

131. Low specificity L-threonine aldolase
   L-threo-3-phenylserine ⇌ glycine + benzaldehyde  (cytosol)
   Genes: EC042_0962

132. Low specificity L-threonine aldolase
   4-hydroxy-L-threonine ⇌ glycine + glycolaldehyde  (cytosol)
   Genes: EC042_0962

133. L(+)-tartrate dehydratase
   L-tartrate → H2O + oxaloacetate  (cytosol)
   Genes: (EC042_3355) or (EC042_3356)

134. Mannose-1-phosphate guanylyltransferase [GDP]
   GDP + H+ + α-D-mannose 1-phosphate → phosphate + GDP-α-D-mannose  (cytosol)
   Genes: EC042_2286

135. GDP-mannose mannosyl hydrolase
   GDP-α-D-mannose + H2O → D-mannose + H+ + GDP  (cytosol)
   Genes: EC042_2288

136. Methionyl-tRNA formyltransferase
   an N10-formyltetrahydrofolate + an L-methionyl-[initiator tRNAMet] → a tetrahydrofolate + an N-formyl-L-methionyl-[initiator tRNAmet] + H+  (cytosol)
   Genes: EC042_3564

137. Formate hydrogenlyase
   2 H+ + 2 e- → H2  (cytosol)
   Genes: (EC042_2917) or (EC042_2913) or (EC042_2916)

138. Ni/Fe-hydrogenase 1 B-type cytochrome subunit
   2 H2 + dioxygen → 2 H2O  (cytosol)
   Genes: EC042_1059

139. N-acetylmannosamine kinase
   an N-acyl-D-mannosamine + ATP ⇌ an N-acyl-α-D-mannosamine 6-phosphate + ADP + H+  (cytosol)
   Genes: EC042_3506

140. FMN reductase
   2 H+ + riboflavin + NADPH → reduced riboflavin + NADP+  (cytosol)
   Genes: (EC042_1028) or (EC042_1082)

141. Fumarate hydratase class I, aerobic
   enol-oxaloacetate → oxaloacetate  (cytosol)
   Genes: EC042_1780

142. Trigger factor
   a [protein]-L-proline (ω = 180) ⇌ a [protein]-L-proline (ω = 0)  (cytosol)
   Genes: (EC042_4688) or (EC042_3608) or (EC042_0057) or (EC042_0479) or (EC042_3610) or (EC042_0474) or (EC042_0568) or (EC042_3625) or (EC042_4153) or (EC042_0030)

143. Phosphoglycerol transferase I
   an osmoregulated periplasmic glucan + an L-1-phosphatidyl-sn-glycerol ⇌ a 1,2-diacyl-sn-glycerol + H+ + an osmoregulated periplasmic glucan with phosphoglycerol substituent  (cytosol)
   Genes: EC042_4856

144. Phosphoserine phosphatase
   L(or D)-O-phosphoserine + H2O + H+ → serine + phosphate  (cytosol)
   Genes: EC042_4885

145. Pyrazinamidase/nicotinamidase
   pyrazinamide + H2O → ammonium + pyrazine-2-carboxylate  (cytosol)
   Genes: EC042_1934

146. Oxygen-insensitive NadPH nitroreductase
   a C-nitro compound + 2 NADPH + 2 H+ → a hydroxylamino group-containing compound + 2 NADP+ + H2O  (cytosol)
   Genes: EC042_0942

147. alkyl hydroperoxide reductase
   an organic hydroperoxide + NADH + H+ → an alcohol + H2O + NAD+  (cytosol)
   Genes: (EC042_0645) or (EC042_0644)

148. ribonucleoside-diphosphate reductase 1
   a reduced thioredoxin + a ribonucleoside diphosphate → a 2'-deoxyribonucleoside 5'-diphosphate + an oxidized thioredoxin + H2O  (cytosol)
   Genes: (EC042_2873) or (EC042_2874) or (EC042_2474) or (EC042_2475)

149. Pyrimidine-specific ribonucleoside hydrolase rihB
   a pyrimidine nucleoside + H2O + H+ → a pyrimidine base + D-ribofuranose  (cytosol)
   Genes: EC042_2395

150. ribulokinase
   ATP + ribulose ⇌ ADP + L(or D)-ribulose 5-phosphate + H+  (cytosol)
   Genes: EC042_0066

151. RNA 3'-terminal phosphate cyclase
   an [RNA]-3'-ribonucleoside-3'-phosphate + ATP → an [RNA]-3'-ribonucleoside-2',3'-cyclophosphate + diphosphate + AMP  (cytosol)
   Genes: EC042_3680

152. Uroporphyrinogen decarboxylase
   uroporphyrinogen-I + 4 H+ → coproporphyrinogen I + 4 CO2  (cytosol)
   Genes: EC042_4364

153. Holo-[acyl-carrier-protein] synthase
   an apo-AsbD acyl-carrier protein + coenzyme A ⇌ H+ + adenosine 3',5'-bisphosphate + a holo-[AsbD acyl-carrier protein]  (cytosol)
   Genes: EC042_2767

154. Holo-[acyl-carrier-protein] synthase
   an apo-[VibB aryl-carrier protein] + coenzyme A ⇌ a holo-[VibB aryl-carrier protein] + adenosine 3',5'-bisphosphate + H+  (cytosol)
   Genes: EC042_2767

155. Dihydroneopterin aldolase
   7,8-dihydromonapterin → glycolaldehyde + 6-(hydroxymethyl)-7,8-dihydropterin  (cytosol)
   Genes: EC042_3352

156. Ubiquinone/menaquinone biosynthesis methyltransferase
   S-adenosyl-L-methionine + a 2-demethylmenaquinol → a menaquinol + S-adenosyl-L-homocysteine + H+  (cytosol)
   Genes: EC042_4213

157. Cytochrome bd-II oxidase
   2 a menaquinol [cytosol] + 4 H+ [cytosol] + dioxygen [cytosol] → 2 a menaquinone [cytosol] + 4 H+ [extracellular] + 2 H2O [cytosol]
   Genes: (EC042_1063) or (EC042_1064)

158. ATP-dependent RNA helicase hrpB
   wound RNA + ATP + H2O → an unwound RNA + ADP + phosphate + H+  (cytosol)
   Genes: (EC042_1541) or (EC042_2780) or (EC042_0148) or (EC042_0887) or (EC042_4157)

159. ATP-dependent DNA helicase recG
   H2O + a supercoiled duplex DNA + ATP → ADP + phosphate + H+ + 2 a single stranded DNA  (cytosol)
   Genes: (EC042_3985) or (EC042_4202) or (EC042_4155) or (EC042_4193)

160. DNA primase
   a single stranded DNA + a ribonucleoside triphosphate → ssDNA/pppN(pN)n-1 hybrid + diphosphate  (cytosol)
   Genes: EC042_3359

161. ribosomal RNA large subunit methyltransferase A
   S-adenosyl-L-methionine + a guanine745 in 23S rRNA → an N1-methylguanine745 in 23S rRNA + S-adenosyl-L-homocysteine + H+  (cytosol)
   Genes: EC042_1987

162. ribosomal RNA small subunit methyltransferase C
   S-adenosyl-L-methionine + a guanine1207 in 16S rRNA → S-adenosyl-L-homocysteine + an N2-methylguanine1207 in 16S rRNA + H+  (cytosol)
   Genes: EC042_4866

163. ribosomal RNA small subunit methyltransferase B
   S-adenosyl-L-methionine + a cytosine967 in 16S rRNA → a 5-methylcytosine967 in 16S rRNA + S-adenosyl-L-homocysteine + H+  (cytosol)
   Genes: EC042_3565

164. ribosomal RNA small subunit methyltransferase F
   S-adenosyl-L-methionine + a cytosine1407 in 16S rRNA → S-adenosyl-L-homocysteine + a 5-methylcytosine1407 in 16S rRNA + H+  (cytosol)
   Genes: EC042_2000

165. 3-demethylubiquinone-9 3-methyltransferase
   S-adenosyl-L-methionine + a 3-demethyubiquinol → an ubiquinol + S-adenosyl-L-homocysteine + H+  (cytosol)
   Genes: (EC042_4213) or (EC042_2472)

166. Cytochrome o ubiquinol oxidase protein cyoD
   2 an ubiquinol [cytosol] + dioxygen [cytosol] + 8 H+ [cytosol] → 2 a ubiquinone [cytosol] + 8 H+ [extracellular] + 2 H2O [cytosol]
   Genes: (EC042_0468) or (EC042_0467)

167. Cytochrome b561 homolog 2
   2 superoxide [extracellular] + a ubiquinone [cytosol] + 2 H+ [cytosol] → 2 dioxygen [extracellular] + an ubiquinol [cytosol]
   Genes: (EC042_1125) or (EC042_1548)

168. ribosomal small subunit pseudouridine synthase A
   a uridine516 in 16S rRNA → a 16S rRNA pseudouridine516  (cytosol)
   Genes: EC042_2416

169. ribosomal large subunit pseudouridine synthase E
   uridine2457 in 23S rRNA → a pseudouridine2457 in 23S rRNA  (cytosol)
   Genes: (EC042_2796) or (EC042_4391) or (EC042_1206)

170. ribosomal large subunit pseudouridine synthase F
   a uridine2604 in 23S rRNA → a pseudouridine2604 in 23S rRNA  (cytosol)
   Genes: (EC042_2796) or (EC042_4391)

171. ribosomal large subunit pseudouridine synthase B
   uridine2605 in 23S rRNA → a pseudouridine2605 in 23S rRNA  (cytosol)
   Genes: (EC042_2796) or (EC042_1394) or (EC042_4391)

172. ribosomal large subunit pseudouridine synthase F
   a 23S rRNA uridine1911/1915/1917 → a pseudouridine1911/1915/1917 in 23S rRNA  (cytosol)
   Genes: (EC042_2796) or (EC042_4391)

173. ribosomal large subunit pseudouridine synthase C
   uridine955/2504/2580 in 23S rRNA → a pseudouridine955/2504/2580 in 23S rRNA  (cytosol)
   Genes: (EC042_2796) or (EC042_4391) or (EC042_1155)

174. tRNA pseudouridine synthase C
   a uridine55 in tRNA → a pseudouridine55 in tRNA  (cytosol)
   Genes: EC042_2989

175. tRNA pseudouridine synthase C
   a uridine65 in tRNA → a pseudouridine65 in tRNA  (cytosol)
   Genes: EC042_2989

176. tRNA pseudouridine synthase C
   a uridine13 in tRNA → a pseudouridine13 in tRNA  (cytosol)
   Genes: EC042_2989

177. ribosomal large subunit pseudouridine synthase D
   a uridine32 in tRNA → a pseudouridine32 in tRNA  (cytosol)
   Genes: (EC042_2796) or (EC042_4391) or (EC042_2989)

178. Phospholipase A1
   1-palmitoyl-2-linoleoyl-phosphatidylcholine + H2O → 1-linoleoyl-sn-glycero-3-phosphocholine + palmitate + H+  (cytosol)
   Genes: EC042_4201

179. L-asparaginyl-tRNAasn hydrolase
   an L-asparaginyl-[tRNAAsn] + H2O → L-asparagine + tRNAAsn + H+  (cytosol)
   Genes: EC042_1261

180. 3-isopropylmalate dehydratase
   (2R,3S)-3-isopropylmalate ⇌ (2S)-2-isopropylmalate  (cytosol)
   Genes: (EC042_0074) or (EC042_0075)

181. Phosphatidylglycerophosphatase B
   phosphatidylglycerolphosphate (1-oleoyl, 2-palmitoyl) + H2O → 1-oleoyl-2-palmitoyl-phosphatidylglycerol + phosphate  (cytosol)
   Genes: (EC042_0453) or (EC042_1403)

182. uroporphyrinogen-III C-methyltransferase
   2 S-adenosyl-L-methionine + uroporphyrinogen-III → 2 S-adenosyl-L-homocysteine + precorrin-2 + H+  (cytosol)
   Genes: EC042_4178

183. alkanesulfonate monooxygenase
   isethionate + FMNH2 + dioxygen → glycolaldehyde + sulfite + H2O + FMN + 2 H+  (cytosol)
   Genes: EC042_1026

184. sophorosyloxyfatty acid 6',6''-diacetate acetylesterase
   a sophorosyloxyfatty acid 6',6''-diacetate + H2O → a sophorosyloxyfatty acid O(6'')-acetate + acetate + H+  (cytosol)
   Genes: EC042_0514

185. acetyl esterase
   a sophorosyloxyfatty acid O(6'')-acetate + H2O → a sophorosyloxyfatty acid + acetate + H+  (cytosol)
   Genes: EC042_0514

186. aconitate hydratase 2
   citrate ⇌ D-threo-isocitrate  (cytosol)
   Genes: (EC042_1401) or (EC042_0117)

187. isocitrate dehydrogenase (NADP+)
   D-threo-isocitrate + NADP+ ⇌ oxalosuccinate + NADPH + H+  (cytosol)
   Genes: EC042_1207

188. Isocitrate dehydrogenase [NadP]
   oxalosuccinate + H+ ⇌ 2-oxoglutarate + CO2  (cytosol)
   Genes: EC042_1207

189. Aromatic-amino-acid aminotransferase
   an aromatic amino acid + 2-oxoglutarate ⇌ an aromatic 2-oxo-acid + L-glutamate  (cytosol)
   Genes: EC042_4422

190. tRNA-queuosine glutamyltransferase
   queuosine at position 34 of a tRNAAsp + ATP + L-glutamate → glutamyl-queuosine at position 34 of a tRNAAsp + AMP + diphosphate + 2 H+  (cytosol)
   Genes: EC042_0144

191. ribosomal protein S6 modification protein
   a [protein] C-terminal L-glutamate + L-glutamate + ATP → a [protein] C-terminal α-L-glutamate-α-L-glutamate + ADP + phosphate + H+  (cytosol)
   Genes: EC042_0943

192. alpha-ketoglutarate-dependent dioxygenase alkB
   a methylated nucleobase within DNA + dioxygen + 2-oxoglutarate → a nucleobase within DNA + CO2 + formaldehyde + succinate  (cytosol)
   Genes: EC042_2453

193. 2',3'-cyclic-nucleotide 2'-phosphodiesterase
   guanosine 2',3'-cyclic monophosphate + H2O → guanosine 3'-monophosphate + H+  (cytosol)
   Genes: EC042_4694

194. glycerophosphoryl diester phosphodiesterase
   glycerophosphoglycerol + H2O → glycerol + sn-glycerol 3-phosphate + H+  (cytosol)
   Genes: (EC042_2482) or (EC042_3710)

195. 2',3'-cyclic-nucleotide 2'-phosphodiesterase
   uridine 2'3'-cyclic monophosphate + H2O → uridine 3'-monophosphate + H+  (cytosol)
   Genes: EC042_4694

196. 2',3'-cyclic-nucleotide 2'-phosphodiesterase
   cytidine 2',3'-cyclic monophosphate + H2O → cytidine-3'-monophosphate + H+  (cytosol)
   Genes: EC042_4694

197. 2',3'-cyclic-nucleotide 2'-phosphodiesterase
   adenosine 2',3'-cyclic monophosphate + H2O → adenosine 3'-monophosphate + H+  (cytosol)
   Genes: EC042_4694

198. Cytosine deaminase
   H+ + 5-fluorocytosine + H2O → 5-fluorouracil + ammonium  (cytosol)
   Genes: EC042_0374

199. glycerophosphoryl diester phosphodiesterase
   glycerophosphoserine + H2O → sn-glycerol 3-phosphate + L-serine + H+  (cytosol)
   Genes: (EC042_2482) or (EC042_3710)

200. L-serine dehydratase 1
   L-serine → ammonium + pyruvate  (cytosol)
   Genes: (EC042_1979) or (EC042_2995) or (EC042_3404)

201. enterobactin synthetase
   3 L-serine + 3 2,3-dihydroxybenzoate + 6 ATP → enterobactin + 6 AMP + 6 diphosphate + 3 H+  (cytosol)
   Genes: (EC042_0632) or (EC042_0624)

202. enterochelin esterase
   enterobactin + H2O → N-(2,3-dihydroxybenzoyl)-L-serine trimer + H+  (cytosol)
   Genes: EC042_0622

203. enterochelin esterase
   N-(2,3-dihydroxybenzoyl)-L-serine trimer + H2O → N-(2,3-dihydroxybenzoyl)-L-serine dimer + N-(2,3-dihydroxybenzoyl)-L-serine + H+  (cytosol)
   Genes: EC042_0622

204. enterochelin esterase
   N-(2,3-dihydroxybenzoyl)-L-serine dimer + H2O → 2 N-(2,3-dihydroxybenzoyl)-L-serine + H+  (cytosol)
   Genes: EC042_0622

205. enterobactin hydrolase
   enterobactin + 3 H2O → 3 H+ + 3 N-(2,3-dihydroxybenzoyl)-L-serine  (cytosol)
   Genes: EC042_0622

206. Tryptophan synthase
   (1S,2R)-1-C-(indol-3-yl)glycerol 3-phosphate + L-serine → L-tryptophan + H2O + D-glyceraldehyde 3-phosphate  (cytosol)
   Genes: (EC042_1386) or (EC042_1387)